One subsystem of 2_gapfilling_blastp (AuReMe/MeneVal), a genome-scale metabolic model of an organism or community that the file does not name: 3 reactions and 3 genes.

reaction | equation | compartment | EC | gene rule | PMID
Malonyl CoA-acyl carrier protein transacylase | malonyl-CoA + a holo [PedD acyl-carrier protein] -> CoA + a malonyl-[PedD acyl-carrier protein] | cytosol | - | (c1361) or (c2463) | -
Malonyl CoA-acyl carrier protein transacylase | malonyl-CoA + a holo [PedN acyl-carrier protein] -> CoA + a malonyl[PedN acyl-carrier protein] | cytosol | - | (c2463) or (c1361) | -
RXN-20499 | a malonyl[PedN acyl-carrier protein] + H+ -> an acetyl-[PedN acyl-carrier protein] + CO2 | cytosol | - | c2869 | -

Genes: c1361, c2463, c2869

Subsystem: pederin biosynthesis